Pathway: Peptidoglycan biosynthesis - Psychrobacter sp. SC65A.3
KEGG pathway psye00550
Organism: Psychrobacter sp. SC65A.3 (Prokaryotes > Bacteria > other Gammaproteobacteria > Psychrobacter)
The steps and any description are KEGG's general ones. This genome's genes are matched to them by orthology.
Only part of this genome's gene assignments is listed here.
Class: Metabolism > Glycan biosynthesis and metabolism

[Reactions]
  D-Alanine <=> D-Alanyl-D-alanine. ATP + 2 D-Alanine <=> ADP + Orthophosphate + D-Alanyl-D-alanine (R01150, EC 6.3.2.4). Catalysed by D-alanine-D-alanine ligase: ddl_1 (SC65A3_00494).
